Lactobacillus crustorum strain LMG 23699 (Tjmoutinho/Lactobacillus): Retinol metabolism
Organism: Companilactobacillus crustorum
4 reactions and 4 genes.
The model file names no subsystems; reactions are grouped by the subsystem or pathway that their identifiers have in BiGG, VMH, KEGG or MetaCyc, so a group may be only a fragment of its pathway.

reaction | equation | compartment | EC | gene rule | PMID
Palmitoyl-CoA:retinol O-acyltransferase | Palmitoyl-CoA + Retinol <-> CoA + Retinol palmitate | cytosol | 2.3.1.76 | 392416_._3_._peg_._706 | -
Acyl-CoA:retinol O-acyltransferase | Retinol + Acyl-CoA <-> CoA + H+ + Retinyl ester | cytosol | 2.3.1.76 | 392416_._3_._peg_._706 | -
Retinol:NAD+ oxidoreductase | NAD + Retinol <-> NADH + H+ + Retinal | cytosol | 1.1.1.1, 1.1.1.105 | 392416_._3_._peg_._1079 or 392416_._3_._peg_._544 or 392416_._3_._peg_._732 | -
Palmitoyl-CoA:retinol O-acyltransferase | Palmitoyl-CoA + 11-cis-Retinol <-> CoA + 11-cis-Retinyl palmitate | cytosol | 2.3.1.76 | 392416_._3_._peg_._706 | -